Cardiolipin Biosynthesis CL(18:1(9Z)/20:4(5Z,8Z,11Z,14Z)/20:4(5Z,8Z,11Z,14Z)/20:5(5Z,8Z,11Z,14Z,17Z)) (SMP0085024, PW086042)

Organism: Caenorhabditis elegans
Category: Metabolite Pathway / Metabolic

Summary:
Cardiolipin (CL) is an important component of the inner mitochondrial membrane where it constitutes about 20% of the total lipid composition. It is essential for the optimal function of numerous enzymes that are involved in mitochondrial energy metabolism (Wikipedia). Cardiolipin biosynthesis occurs mainly in the mitochondria, but there also exists an alternative synthesis route for CDP-diacylglycerol that takes place in the endoplasmic reticulum. This second route may supplement this pathway. All membrane-localized enzymes are coloured dark green in the image. First, dihydroxyacetone phosphate (or glycerone phosphate) from glycolysis is used by the cytosolic enzyme glycerol-3-phosphate dehydrogenase [NAD(+)] to synthesize sn-glycerol 3-phosphate. Second, the mitochondrial outer membrane enzyme glycerol-3-phosphate acyltransferase esterifies an acyl-group to the sn-1 position of sn-glycerol 3-phosphate to form 1-acyl-sn-glycerol 3-phosphate (lysophosphatidic acid or LPA). Third, the enzyme 1-acyl-sn-glycerol-3-phosphate acyltransferase converts LPA into phosphatidic acid (PA or 1,2-diacyl-sn-glycerol 3-phosphate) by esterifying an acyl-group to the sn-2 position of the glycerol backbone. PA is then transferred to the inner mitochondrial membrane to continue cardiolipin synthesis. Fourth, magnesium-dependent phosphatidate cytidylyltransferase catalyzes the conversion of PA into CDP-diacylglycerol. Fifth, CDP-diacylglycerol--glycerol-3-phosphate 3-phosphatidyltransferase synthesizes phosphatidylglycerophosphate (PGP). Sixth, phosphatidylglycerophosphatase and protein-tyrosine phosphatase dephosphorylates PGP to form phosphatidylglycerol (PG). Last, cardiolipin synthase catalyzes the synthesis of cardiolipin by transferring a phosphatidyl group from a second CDP-diacylglycerol to PG.

Reactions and transport:
1. NADH + Dihydroxyacetone phosphate + Hydrogen Ion => NAD + Glycerol 3-phosphate; catalysed by Glycerol-3-phosphate dehydrogenase [NAD(+)], cytoplasmic (gpdh-2)
2. Oleoyl-CoA + Glycerol 3-phosphate => Coenzyme A + LPA(18:1(9Z)/0:0); catalysed by Probable glycerol-3-phosphate acyltransferase, mitochondrial (acl-6)
3. LPA(18:1(9Z)/0:0) + Arachidonyl-CoA => Coenzyme A + PA(18:1(9Z)/20:4(5Z,8Z,11Z,14Z)); catalysed by Putative 1-acyl-sn-glycerol-3-phosphate acyltransferase acl-1 (acl-1)
4. Transport: PA(18:1(9Z)/20:4(5Z,8Z,11Z,14Z)) [Mitochondrial Outer Membrane] => PA(18:1(9Z)/20:4(5Z,8Z,11Z,14Z)) [Mitochondrial Inner Membrane]
5. PA(18:1(9Z)/20:4(5Z,8Z,11Z,14Z)) + Cytidine triphosphate => CDP-DG(18:1(9Z)/20:4(5Z,8Z,11Z,14Z)) + Pyrophosphate; catalysed by Phosphatidate cytidylyltransferase (cdgs-1); EC 2.7.7.41
6. CDP-DG(18:1(9Z)/20:4(5Z,8Z,11Z,14Z)) + Glycerol 3-phosphate => Cytidine monophosphate + PGP(18:1(9Z)/20:4(5Z,8Z,11Z,14Z)); catalysed by CDP-diacylglycerol--glycerol-3-phosphate 3-phosphatidyltransferase (pgs-1); EC 2.7.8.5
7. Water + PGP(18:1(9Z)/20:4(5Z,8Z,11Z,14Z)) => Phosphate + PG(18:1(9Z)/20:4(5Z,8Z,11Z,14Z)); catalysed by Uncharacterized protein (F13D11.3)
8. PG(18:1(9Z)/20:4(5Z,8Z,11Z,14Z)) + CDP-DG(20:4(5Z,8Z,11Z,14Z)/20:5(5Z,8Z,11Z,14Z,17Z)) => Cytidine monophosphate + CL(18:1(9Z)/20:4(5Z,8Z,11Z,14Z)/20:4(5Z,8Z,11Z,14Z)/20:5(5Z,8Z,11Z,14Z,17Z)); catalysed by Probable cardiolipin synthase (CMP-forming) (crls-1)

Linked pathways:
Glycolysis via Dihydroxyacetone phosphate

Proteins:
Probable glycerol-3-phosphate dehydrogenase 2 (gpdh-2, P34517); Probable cardiolipin synthase (CMP-forming) (crls-1, O01916); Uncharacterized protein (F13D11.3, Q19388); CDP-diacylglycerol--glycerol-3-phosphate 3-phosphatidyltransferase (pgs-1, Q9BL79); Phosphatidate cytidylyltransferase (cdgs-1, P53439); Putative 1-acyl-sn-glycerol-3-phosphate acyltransferase acl-1 (acl-1, Q93841); Probable glycerol-3-phosphate acyltransferase, mitochondrial (acl-6, Q22949)

Metabolites:
Arachidonyl-CoA; CDP-DG(18:1(9Z)/20:4(5Z,8Z,11Z,14Z)); CDP-DG(20:4(5Z,8Z,11Z,14Z)/20:5(5Z,8Z,11Z,14Z,17Z)); CL(18:1(9Z)/20:4(5Z,8Z,11Z,14Z)/20:4(5Z,8Z,11Z,14Z)/20:5(5Z,8Z,11Z,14Z,17Z)); Coenzyme A; Cytidine monophosphate; Cytidine triphosphate; Dihydroxyacetone phosphate; Glycerol 3-phosphate; Hydrogen Ion; LPA(18:1(9Z)/0:0); NAD; NADH; Oleoyl-CoA; PA(18:1(9Z)/20:4(5Z,8Z,11Z,14Z)); PG(18:1(9Z)/20:4(5Z,8Z,11Z,14Z)); PGP(18:1(9Z)/20:4(5Z,8Z,11Z,14Z)); Phosphate; Pyrophosphate; Water

References:
PMID 22409430, PMID 28978773, PMID 26121959, PMID 7906398, PMID 9851916, PMID 24449268